A KEGG organism pathway
Organism: Zymomonas mobilis subsp. mobilis ATCC 29191 (Prokaryotes > Bacteria > Alphaproteobacteria > Zymomonas)
Projected from a reference pathway through KEGG orthologs, so not all of it need apply to this organism.

Reactions
* L-Tyrosine <=> 3-(4-Hydroxyphenyl)pyruvate. L-Tyrosine + 2-Oxoglutarate <=> 3-(4-Hydroxyphenyl)pyruvate + L-Glutamate (R00734, EC 2.6.1.1, 2.6.1.57, 2.6.1.9). Catalysed by aspartate aminotransferase: ZZ6_0904; histidinol-phosphate aminotransferase: ZZ6_0705, ZZ6_0834; aromatic-amino-acid transaminase: ZZ6_0364.
* Prephenate => 3-(4-Hydroxyphenyl)pyruvate. Prephenate + NAD+ <=> 3-(4-Hydroxyphenyl)pyruvate + CO2 + NADH + H+ (R01728, EC 1.3.1.12). Catalysed by cyclohexadieny/prephenate dehydrogenase: ZZ6_0835.

This pathway is Novobiocin biosynthesis - Zymomonas mobilis subsp. mobilis ATCC 29191.
KEGG pathway zmb00401
Class: Metabolism > Biosynthesis of other secondary metabolites
